# Teichoic acid biosynthesis - Cronobacter sakazakii Sp291
KEGG pathway csz00552
Organism: Cronobacter sakazakii Sp291 (Prokaryotes > Bacteria > Enterobacteria > Cronobacter)
Genes are placed on KEGG's reference pathway by orthology. The organism may not use every step.
Class: Metabolism > Glycan biosynthesis and metabolism

Teichoic acids (TAs) are a class of cell surface glycopolymers found in the cell wall of Gram-positive bacteria. They are anionic polymers consisting of glycerol phosphate (GroP) or ribitol phosphate (RboP) repeat units linked by phosphodiester bonds. There are two types of teichoic acids: wall teichoic acid (WTA), which is attached to peptidoglycan by a disaccharide linkage unit, and lipoteichoic acid (LTA), which is attached to the plasma membrane by the Glc-DAG anchor. The repat units of both WTA and LTA may further be modified by glycosyl residues and/or D-alanine esters, generating structural variations.

## Reactions
  di-trans,poly-cis-Undecaprenyl diphosphate => di-trans,poly-cis-Undecaprenyl phosphate. di-trans,poly-cis-Undecaprenyl diphosphate + H2O <=> di-trans,poly-cis-Undecaprenyl phosphate + Orthophosphate (R05627, EC 3.6.1.27). Catalysed by undecaprenyl-diphosphatase: CSSP291_01860; undecaprenyl-diphosphatase: CSSP291_11665.
  UDP-N-acetyl-D-glucosamine + di-trans,poly-cis-Undecaprenyl phosphate => N-Acetyl-alpha-D-glucosaminyl-diphospho-ditrans,octacis-undecaprenol. UDP-N-acetyl-D-glucosamine + di-trans,poly-cis-Undecaprenyl phosphate <=> N-Acetyl-alpha-D-glucosaminyl-diphospho-ditrans,octacis-undecaprenol + UMP (R12859, EC 2.7.8.33). Catalysed by UDP-GlcNAc:undecaprenyl-phosphate/decaprenyl-phosphate GlcNAc-1-phosphate transferase: CSSP291_17470.

## Compounds on the reference map, across all species
UDP-N-acetyl-alpha-D-glucosamine; Choline; D-Alanine; CDP-choline; Phosphatidylglycerol; CDP-glycerol; Choline phosphate; 1,2-Diacyl-sn-glycerol; CDP-ribitol; di-trans,poly-cis-Undecaprenyl diphosphate; UDP-2-acetamido-4-dehydro-2,6-dideoxyglucose; di-trans,poly-cis-Undecaprenyl phosphate; N-Acetyl-beta-D-mannosaminyl-(1->4)-N-acetyl-alpha-D-glucosaminyl-diphospho-ditrans,octacis-undecaprenol; UDP-D-glucose; UDP-D-galactose; UDP-N-acetyl-D-glucosamine; UDP-N-acetyl-D-galactosamine; UDP-N-acetyl-D-mannosamine; beta-GlcNAc-P-undecaprenol; N-Acetyl-alpha-D-glucosaminyl-diphospho-ditrans,octacis-undecaprenol; 4-O-[(2R)-1-Glycerophospho]-N-acetyl-beta-D-mannosaminyl-(1->4)-N-acetyl-alpha-D-glucosaminyl-diphospho-ditrans,octacis-undecaprenol; PolyGroP-WTA; alpha-Glycosylated WTA; Und-PP-GlcNAc-ManNAc-GroP-RboP; PolyRboP-WTA; beta-Glycosylated WTA; (Ala)1 (Glc)1 (GlcNAc)1 (Gro)1 (ManNAc)1 (Rib-ol)2 (*)1 (P)3 (PP-Und)1; (GlcNAc)1 (Gro)2 (ManNAc)1 (P)2 (PP-Und)1; (GlcNAc)1 (Gro)2 (ManNAc)1 (Rib-ol)1 (*)1 (P)3 (PP-Und)1; alpha-O-GlcNAcylated WTA; (Ala)1 (GlcNAc)2 (Gro)2 (ManNAc)1 (Rib-ol)1 (*)1 (P)3 (PP-Und)1; beta-O-GlcNAcylated WTA; (Ala)1 (GlcNAc)2 (Gro)2 (ManNAc)1 (Rib-ol)1 (*)1 (P)3 (PP-Und)1; (GlcNAc)2 (Gro)2 (ManNAc)1 (Rib-ol)1 (*)1 (P)3 (PP-Und)1; (Ala)1 (GlcNAc)2 (Gro)2 (ManNAc)1 (Rib-ol)1 (*)1 (P)3 (PP-Und)1; (Ala)1 (Glc)1 (GlcNAc)1 (Gro)2 (ManNAc)1 (*)1 (P)2 (PP-Und)1; beta-Glc-DAG; Glc2-DAG; GroP-Glc2DAG; Polyglycerolphosphate lipoteichoic acid; (DAG)1 (Glc)2 (GlcNAc)1 (Gro)2 (*)1 (P)2; (Ala)1 (DAG)1 (Glc)2 (GlcNAc)1 (Gro)2 (*)1 (P)2; alpha-Glc-DAG; GalGlc-DAG; GroP-Gal-Glc-DAG; Polyglycerolphosphate lipoteichoic acid; Und-P-Gal; (DAG)1 (Gal)2 (Glc)1 (Gro)2 (*)1 (P)2; (Ala)1 (DAG)1 (Gal)2 (Glc)1 (Gro)2 (*)1 (P)2; UDP-AATGal; (FucNAc4N)1 (PP-Und)1; (FucNAc4N)1 (Glc)1 (PP-Und)1; (FucNAc4N)1 (Glc)1 (Rib-ol)1 (P)1 (PP-Und)1; (FucNAc4N)1 (GalNAc)1 (Glc)1 (Rib-ol)1 (P)1 (PP-Und)1; (FucNAc4N)1 (GalNAc)2 (Glc)1 (Rib-ol)1 (P)1 (PP-Und)1; (Cho)1 (FucNAc4N)1 (GalNAc)2 (Glc)1 (Rib-ol)1 (P)2 (PP-Und)1; (Cho)2 (FucNAc4N)1 (GalNAc)2 (Glc)1 (Rib-ol)1 (P)3 (PP-Und)1; (Cho)4 (FucNAc4N)2 (GalNAc)4 (Glc)2 (Rib-ol)2 (*)1 (P)6 (PP-Und)1; (Cho)4 (DAG)1 (FucNAc4N)2 (GalNAc)4 (Glc)3 (Rib-ol)2 (*)1 (P)6

## Related pathways
  Glycerolipid metabolism; Terpenoid backbone biosynthesis
